Model Exported from COBRA Toolbox (emilpaulitz/PCM): Nucleotide metabolism
Organism: an organism or community that the file does not name
50 reactions and 55 genes.

1. N6-(1,2-dicarboxyethyl)AMP AMP-lyase (fumarate-forming), EC 4.3.2.2
   adenylo-succinate -> Adenosine 5-monophosphate + Fumarate  (chloroplast)

2. ATP:AMP phosphotransferase, EC 2.7.4.3
   Adenosine 5-triphosphate + Adenosine 5-monophosphate <-> 2 Adenosine 5-diphosphate  (chloroplast)
   Genes: LOC117925405 or LOC117928061

3. ATP:nucleoside-diphosphate phosphotransferase, EC 2.7.4.6
   Adenosine 5-triphosphate + H+, proton + NDP <-> Adenosine 5-diphosphate + Nucleoside triphosphate  (chloroplast)
   Genes: LOC117903978 or lcl_NC_048447.1_prot_XP_034672398.1_153

4. ATP:IDP phosphotransferase, EC 2.7.4.6
   Adenosine 5-triphosphate + H+, proton + IDP <-> Adenosine 5-diphosphate + ITP  (chloroplast)
   Genes: LOC117903978 or lcl_NC_048447.1_prot_XP_034672398.1_153

5. ATP:UMP phosphotransferase, EC 2.7.4.14, 2.7.4.22
   Adenosine 5-triphosphate + Uridine 5-phosphate <-> Adenosine 5-diphosphate + Uridine diphosphate  (chloroplast)
   Genes: LOC117912828

6. ATP:dAMP phosphotransferase, EC 2.7.4.3
   Adenosine 5-triphosphate + dAMP <-> Adenosine 5-diphosphate + dADP  (chloroplast)
   Genes: LOC117925405 or LOC117928061

7. ATP:dTDP phosphotransferase, EC 2.7.4.6
   Adenosine 5-triphosphate + H+, proton + dTDP <-> Adenosine 5-diphosphate + dTTP  (chloroplast)
   Genes: LOC117903978 or lcl_NC_048447.1_prot_XP_034672398.1_153

8. ATP:dCDP phosphotransferase, EC 2.7.4.6
   Adenosine 5-triphosphate + H+, proton + dCDP <-> Adenosine 5-diphosphate + dCTP  (chloroplast)
   Genes: LOC117903978 or lcl_NC_048447.1_prot_XP_034672398.1_153

9. ATP:dUDP phosphotransferase, EC 2.7.4.6
   Adenosine 5-triphosphate + dUDP <-> Adenosine 5-diphosphate + dUTP  (chloroplast)
   Genes: LOC117903978 or lcl_NC_048447.1_prot_XP_034672398.1_153

10. ATP:dIDP phosphotransferase, EC 2.7.4.6
   Adenosine 5-triphosphate + H+, proton + dIDP <-> Adenosine 5-diphosphate + dITP  (chloroplast)
   Genes: LOC117903978 or lcl_NC_048447.1_prot_XP_034672398.1_153

11. ATP:GMP phosphotransferase, EC 2.7.4.8
   Adenosine 5-triphosphate + GMP <-> Adenosine 5-diphosphate + Guanosine diphosphate + 2 H+, proton  (chloroplast)
   Note: Imported from aragem model, gpr from Uniprot

12. ATP:CMP phosphotransferase, EC 2.7.4.14, 2.7.4.25
   Adenosine 5-triphosphate + Cytidine 5-monophosphate <-> Adenosine 5-diphosphate + CDP  (chloroplast)
   Note: Imported from aragem model, gpr from Uniprot

13. ATP:CDP phosphotransferase, EC 2.7.4.6
   Adenosine 5-triphosphate + CDP -> Adenosine 5-diphosphate + Cytidine triphosphate  (chloroplast)
   Genes: LOC117903978 or lcl_NC_048447.1_prot_XP_034672398.1_153

14. ATP:dGDP phosphotransferase, EC 2.7.4.6
   Adenosine 5-triphosphate + H+, proton + dGDP -> Adenosine 5-diphosphate + dGTP  (chloroplast)
   Genes: LOC117903978 or lcl_NC_048447.1_prot_XP_034672398.1_153

15. ATP:thymidine 5'-phosphotransferase, EC 2.7.1.145, 2.7.1.21
   Adenosine 5-triphosphate + H+, proton + Thymidine -> Adenosine 5-diphosphate + dTMP  (chloroplast)
   Genes: LOC117924198
   Note: Imported from aragem model, gpr from Uniprot

16. ATP:deoxyuridine 5'-phosphotransferase, EC 2.7.1.145, 2.7.1.21
   Adenosine 5-triphosphate + H+, proton + Deoxyuridine -> Adenosine 5-diphosphate + dUMP  (chloroplast)
   Genes: LOC117924198
   Note: Imported from aragem model, gpr from Uniprot

17. 5,10-methylenetetrahydrofolate,NADPH:dUMP C-methyltransferase, EC 2.1.1.148
   NADPH + H+, proton + 5,10-Methylenetetrahydrofolate + dUMP -> NADP+ + 5,6,7,8-Tetrahydrofolate + dTMP  (chloroplast)
   Genes: lcl_NC_048436.1_prot_XP_034688030.1_1081 or lcl_NC_048436.1_prot_XP_034688031.1_1080
   Note: Evidence and GPR from Uniprot or BRENDA

18. IMP:NAD+ oxidoreductase, EC 1.1.1.205
   H2O, water + NAD+ + H+, proton + Inosine 5-Monophosphate <-> NADH + Xanthosine 5'-phosphate  (chloroplast)
   Note: Evidence and GPR from Uniprot or BRENDA

19. xanthosine-5'-phosphate:L-glutamine amido-ligase (AMP-forming), EC 6.3.5.2
   H2O, water + Adenosine 5-triphosphate + Glutamine + Xanthosine 5'-phosphate -> Diphosphate, Pyrophosphate + Adenosine 5-monophosphate + Glutamate + 2 H+, proton + GMP  (chloroplast)
   Genes: lcl_NC_048434.1_prot_XP_034683411.1_1957 or lcl_NC_048434.1_prot_XP_034683412.1_1956
   Note: Evidence and GPR from Uniprot or BRENDA

20. AMP:diphosphate phospho-D-ribosyltransferase, EC 2.4.2.7
   Diphosphate, Pyrophosphate + Adenosine 5-monophosphate <-> 5-Phosphoribosyl 1-pyrophosphate + Adenine  (chloroplast)
   Genes: LOC117927008

21. adenosine:phosphate alpha-D-ribosyltransferase, EC 2.4.2.1
   Orthophosphate + 2 H+, proton + Adenosine <-> Adenine + alpha-D-Ribose 1-phosphate  (chloroplast)
   Genes: Potri.001G272700 or Potri.015G038800 or Potri.006G095000 or Potri.005G239900 or Potri.003G126800 or Potri.012G047600 or Potri.001G464400 or Potri.002G167800 or Potri.016G107300 or Potri.009G040200 or Potri.001G104600 or Potri.003G125400 or Potri.016G109300 or Potri.001G272800 or Potri.001G106100 or Potri.011G162500 or Potri.016G033200 or Potri.001G246900 or Potri.009G067200 or Potri.014G094900 or Potri.002G021800 or Potri.009G067100 or Potri.006G035400
   Note: Evidence and GPR from Uniprot or BRENDA

22. UMP:diphosphate phospho-alpha-D-ribosyltransferase, EC 2.4.2.9
   Diphosphate, Pyrophosphate + Uridine 5-phosphate <-> Uracil + 5-Phosphoribosyl 1-pyrophosphate  (chloroplast)
   Genes: LOC117919559 or LOC117921172

23. adenosine 5'-monophosphate phosphohydrolase, EC 3.1.3.5
   H2O, water + Adenosine 5-monophosphate -> Orthophosphate + Adenosine  (chloroplast)
   Genes: lcl_NC_048435.1_prot_XP_034685985.1_312 or lcl_NC_048435.1_prot_XP_034685986.1_311
   Note: Evidence and GPR from Uniprot or BRENDA

24. ATP:adenosine 5'-phosphotransferase, EC 2.7.1.20
   Adenosine 5-triphosphate + Adenosine -> Adenosine 5-diphosphate + Adenosine 5-monophosphate + H+, proton  (chloroplast)
   Genes: lcl_NC_048444.1_prot_XP_034707209.1_1340
   Note: Evidence and GPR from Uniprot or BRENDA

25. AMP aminohydrolase, EC 3.5.4.17, 3.5.4.6
   H2O, water + Adenosine 5-monophosphate + H+, proton -> Ammonia + Inosine 5-Monophosphate  (chloroplast)
   Genes: Potri.006G102000 or Potri.016G119300 or Potri.010G034800
   Note: Evidence and GPR from Uniprot or BRENDA

26. inosine 5'-monophosphate phosphohydrolase, EC 3.1.3.5, 3.1.3.99
   H2O, water + Inosine 5-Monophosphate -> Orthophosphate + Inosine  (chloroplast)
   Genes: lcl_NC_048435.1_prot_XP_034685985.1_312 or lcl_NC_048435.1_prot_XP_034685986.1_311
   Note: Evidence and GPR from Uniprot or BRENDA

27. inosine:phosphate alpha-D-ribosyltransferase, EC 2.4.2.1
   Orthophosphate + 2 H+, proton + Inosine -> alpha-D-Ribose 1-phosphate + Hypoxanthine  (chloroplast)
   Genes: Potri.001G272700 or Potri.015G038800 or Potri.006G095000 or Potri.005G239900 or Potri.003G126800 or Potri.012G047600 or Potri.001G464400 or Potri.002G167800 or Potri.016G107300 or Potri.009G040200 or Potri.001G104600 or Potri.003G125400 or Potri.016G109300 or Potri.001G272800 or Potri.001G106100 or Potri.011G162500 or Potri.016G033200 or Potri.001G246900 or Potri.009G067200 or Potri.014G094900 or Potri.002G021800 or Potri.009G067100 or Potri.006G035400
   Note: Evidence and GPR from Uniprot or BRENDA

28. inosine ribohydrolase, EC 3.2.2.1, 3.2.2.2
   H2O, water + Inosine -> D-Ribose + Hypoxanthine  (chloroplast)
   Genes: Potri.007G144600 or Potri.013G028500 or Potri.010G027000 or Potri.008G197400 or Potri.008G197500
   Note: Evidence and GPR from Uniprot or BRENDA

29. dUTP nucleotidohydrolase, EC 3.6.1.23
   H2O, water + H+, proton + dUTP -> Diphosphate, Pyrophosphate + dUMP  (chloroplast)
   Genes: unknown gene
   Note: Evidence and GPR from Uniprot or BRENDA

30. adenosine aminohydrolase, EC 3.5.4.4
   H2O, water + H+, proton + Adenosine -> Ammonia + Inosine  (chloroplast)
   Genes: Potri.011G000100
   Note: Evidence and GPR from Uniprot or BRENDA

31. cytidine aminohydrolase, EC 3.5.4.5
   H2O, water + H+, proton + Cytidine -> Ammonia + Uridine  (chloroplast)
   Genes: Potri.006G150600 or Potri.018G066400
   Note: Evidence and GPR from Uniprot or BRENDA

32. ATP:uridine 5'-phosphotransferase, EC 2.7.1.213, 2.7.1.48
   Adenosine 5-triphosphate + Uridine -> Adenosine 5-diphosphate + H+, proton + Uridine 5-phosphate  (chloroplast)
   Genes: lcl_NC_048444.1_prot_XP_034706581.1_675 or lcl_NC_048447.1_prot_XP_034673665.1_1637 or lcl_NC_048447.1_prot_XP_034673666.1_1638
   Note: Imported from aragem model, gpr from Uniprot

33. UTP:formate 2'-oxidoreductase, EC 1.1.98.6
   Formate + Uridine triphosphate + H+, proton -> H2O, water + CO2, carbon dioxide + dUTP  (chloroplast)
   Note: Evidence and GPR from Uniprot or BRENDA

34. ATP pyrophosphohydrolase
   H2O, water + Adenosine 5-triphosphate -> Diphosphate, Pyrophosphate + Adenosine 5-monophosphate + H+, proton  (chloroplast)

35. guanosine:phosphate alpha-D-ribosyltransferase, EC 2.4.2.1, 2.4.2.15
   Orthophosphate + 2 H+, proton + Guanosine -> alpha-D-Ribose 1-phosphate + Guanine  (chloroplast)
   Genes: Potri.001G272700 or Potri.015G038800 or Potri.006G095000 or Potri.005G239900 or Potri.003G126800 or Potri.012G047600 or Potri.001G464400 or Potri.002G167800 or Potri.016G107300 or Potri.009G040200 or Potri.001G104600 or Potri.003G125400 or Potri.016G109300 or Potri.001G272800 or Potri.001G106100 or Potri.011G162500 or Potri.016G033200 or Potri.001G246900 or Potri.009G067200 or Potri.014G094900 or Potri.002G021800 or Potri.009G067100 or Potri.006G035400
   Note: Evidence and GPR from Uniprot or BRENDA

36. ATP:guanosine 5'-phosphotransferase, EC 2.7.1.73
   Adenosine 5-triphosphate + H+, proton + Guanosine -> Adenosine 5-diphosphate + GMP  (chloroplast)
   Note: Evidence and GPR from Uniprot or BRENDA

37. guanosine 5'-monophosphate phosphohydrolase, EC 3.1.3.5
   H2O, water + GMP -> Orthophosphate + 2 H+, proton + Guanosine  (chloroplast)
   Genes: lcl_NC_048435.1_prot_XP_034685985.1_312 or lcl_NC_048435.1_prot_XP_034685986.1_311
   Note: Evidence and GPR from Uniprot or BRENDA

38. deoxycytidine aminohydrolase, EC 3.5.4.5
   H2O, water + H+, proton + Deoxycytidine -> Ammonia + Deoxyuridine  (chloroplast)
   Genes: Potri.006G150600 or Potri.018G066400
   Note: Evidence and GPR from Uniprot or BRENDA

39. dCMP aminohydrolase, EC 3.5.4.12
   H2O, water + H+, proton + dCMP -> Ammonia + dUMP  (chloroplast)
   Genes: Potri.012G097800 or Potri.015G096400
   Note: Evidence and GPR from Uniprot or BRENDA

40. cytidine-5'-monophosphate phosphohydrolase, EC 3.1.3.5, 3.1.3.91
   H2O, water + Cytidine 5-monophosphate -> Orthophosphate + Cytidine  (chloroplast)
   Genes: lcl_NC_048435.1_prot_XP_034685985.1_312 or lcl_NC_048435.1_prot_XP_034685986.1_311
   Note: Evidence and GPR from Uniprot or BRENDA

41. ATP:cytidine 5'-phosphotransferase, EC 2.7.1.213, 2.7.1.48
   Adenosine 5-triphosphate + Cytidine -> Adenosine 5-diphosphate + Cytidine 5-monophosphate + H+, proton  (chloroplast)
   Genes: lcl_NC_048444.1_prot_XP_034706581.1_675 or lcl_NC_048447.1_prot_XP_034673665.1_1637 or lcl_NC_048447.1_prot_XP_034673666.1_1638
   Note: Imported from aragem model, gpr from Uniprot

42. GTP:cytidine 5'-phosphotransferase, EC 2.7.1.48
   Guanosine triphosphate + Cytidine -> Guanosine diphosphate + Cytidine 5-monophosphate + H+, proton  (chloroplast)
   Genes: lcl_NC_048444.1_prot_XP_034706581.1_675 or lcl_NC_048447.1_prot_XP_034673665.1_1637 or lcl_NC_048447.1_prot_XP_034673666.1_1638
   Note: Imported from aragem model, gpr from Uniprot

43. ATP:GDP phosphotransferase, EC 2.7.4.6
   Adenosine 5-triphosphate + Guanosine diphosphate -> Adenosine 5-diphosphate + Guanosine triphosphate  (chloroplast)
   Genes: LOC117903978 or lcl_NC_048447.1_prot_XP_034672398.1_153

44. GTP:uridine 5'-phosphotransferase, EC 2.7.1.48
   Guanosine triphosphate + Uridine -> Guanosine diphosphate + H+, proton + Uridine 5-phosphate  (chloroplast)
   Genes: lcl_NC_048444.1_prot_XP_034706581.1_675 or lcl_NC_048447.1_prot_XP_034673665.1_1637 or lcl_NC_048447.1_prot_XP_034673666.1_1638
   Note: Imported from aragem model, gpr from Uniprot

45. uridine 5'-monophosphate phosphohydrolase, EC 3.1.3.5
   H2O, water + Uridine 5-phosphate -> Orthophosphate + Uridine  (chloroplast)
   Genes: lcl_NC_048435.1_prot_XP_034685985.1_312 or lcl_NC_048435.1_prot_XP_034685986.1_311
   Note: Evidence and GPR from Uniprot or BRENDA

46. xanthosine 5'-phosphate phosphohydrolase, EC 3.1.3.5
   H2O, water + Xanthosine 5'-phosphate -> Orthophosphate + 2 H+, proton + Xanthosine  (chloroplast)
   Genes: lcl_NC_048435.1_prot_XP_034685985.1_312 or lcl_NC_048435.1_prot_XP_034685986.1_311
   Note: Evidence and GPR from Uniprot or BRENDA

47. dCTP aminohydrolase, EC 3.5.4.13
   H2O, water + dCTP -> Ammonia + 3 H+, proton + dUTP  (chloroplast)
   Note: Evidence and GPR from Uniprot or BRENDA

48. xanthosine-5'-phosphate:ammonia ligase (AMP-forming), EC 6.3.5.2
   Adenosine 5-triphosphate + Ammonia + Xanthosine 5'-phosphate -> Diphosphate, Pyrophosphate + Adenosine 5-monophosphate + 2 H+, proton + GMP  (chloroplast)
   Note: Evidence and GPR from Uniprot or BRENDA

49. ATP:dADP phosphotransferase, EC 2.7.4.6
   Adenosine 5-triphosphate + dADP -> Adenosine 5-diphosphate + dATP  (chloroplast)
   Genes: LOC117903978 or lcl_NC_048447.1_prot_XP_034672398.1_153

50. ATP:UDP phosphotransferase, EC 2.7.4.6
   Adenosine 5-triphosphate + Uridine diphosphate -> Adenosine 5-diphosphate + Uridine triphosphate  (chloroplast)
   Genes: LOC117903978 or lcl_NC_048447.1_prot_XP_034672398.1_153

Genes: LOC117925405, LOC117928061, LOC117903978, lcl_NC_048447.1_prot_XP_034672398.1_153, LOC117912828, LOC117927008, lcl_NC_048444.1_prot_XP_034706581.1_675, lcl_NC_048447.1_prot_XP_034673665.1_1637, lcl_NC_048447.1_prot_XP_034673666.1_1638, LOC117919559, LOC117921172, LOC117924198, lcl_NC_048435.1_prot_XP_034685985.1_312, lcl_NC_048435.1_prot_XP_034685986.1_311, lcl_NC_048444.1_prot_XP_034707209.1_1340, lcl_NC_048434.1_prot_XP_034683411.1_1957, lcl_NC_048434.1_prot_XP_034683412.1_1956, lcl_NC_048436.1_prot_XP_034688030.1_1081, lcl_NC_048436.1_prot_XP_034688031.1_1080, Potri.011G000100, Potri.006G150600, Potri.018G066400, Potri.001G272700, Potri.015G038800, Potri.006G095000, Potri.005G239900, Potri.003G126800, Potri.012G047600, Potri.001G464400, Potri.002G167800, Potri.016G107300, Potri.009G040200, Potri.001G104600, Potri.003G125400, Potri.016G109300, Potri.001G272800, Potri.001G106100, Potri.011G162500, Potri.016G033200, Potri.001G246900, Potri.009G067200, Potri.014G094900, Potri.002G021800, Potri.009G067100, Potri.006G035400, Potri.006G102000, Potri.016G119300, Potri.010G034800, Potri.007G144600, Potri.013G028500, Potri.010G027000, Potri.008G197400, Potri.008G197500, Potri.012G097800, Potri.015G096400